One subsystem of Shewanella_sp_A9_bc55_testmultiplegenomes (TheMEMOLab/SalmonMicrobialGenomeAtlas_SMGA), a genome-scale metabolic model of an organism or community that the file does not name: 15 reactions and 16 genes.

1. ATP phosphoribosyltransferase, EC 2.4.2.17
   ATP + 5-Phospho-alpha-D-ribose 1-diphosphate → Diphosphate + 1-(5-Phosphoribosyl)-ATP  (cytosol)
   Genes: Shewanella_sp._A9_bc55__testmultiplegenomes.RAST.CDS.992

2. phosphoribosyl-ATP pyrophosphatase, EC 3.6.1.31
   H2O + 1-(5-Phosphoribosyl)-ATP → H+ + Diphosphate + 1-(5-Phosphoribosyl)-AMP  (cytosol)
   Genes: Shewanella_sp._A9_bc55__testmultiplegenomes.RAST.CDS.1000

3. phosphoribosyl-AMP cyclohydrolase, EC 3.5.4.19
   H2O + 1-(5-Phosphoribosyl)-AMP → 1-(5-Phosphoribosyl)-5-[(5-phosphoribosylamino)methylideneamino]imidazole-4-carboxamide  (cytosol)
   Genes: Shewanella_sp._A9_bc55__testmultiplegenomes.RAST.CDS.1000

4. 1-(5-phosphoribosyl)-5-[(5-phosphoribosylamino)methylideneamino)imidazole-4-carboxamide isomerase, EC 5.3.1.16
   1-(5-Phosphoribosyl)-5-[(5-phosphoribosylamino)methylideneamino]imidazole-4-carboxamide ⇌ 5-[(5-phospho-1-deoxyribulos-1-ylamino)methylideneamino]-1-(5-phosphoribosyl)imidazole-4-carboxamide  (cytosol)
   Genes: Shewanella_sp._A9_bc55__testmultiplegenomes.RAST.CDS.997

5. Imidazole-glycerol-3-phosphate synthase, EC 2.4.2.-, 4.1.3.-, 4.3.2.
   L-glutamine + 5-[(5-phospho-1-deoxyribulos-1-ylamino)methylideneamino]-1-(5-phosphoribosyl)imidazole-4-carboxamide → 5-Amino-1-(5-Phospho-D-ribosyl)imidazole-4-carboxamide + D-erythro-1-(Imidazol-4-yl)glycerol 3-phosphate + L-glutamate + H+  (cytosol)
   Genes: Shewanella_sp._A9_bc55__testmultiplegenomes.RAST.CDS.996 or (Shewanella_sp._A9_bc55__testmultiplegenomes.RAST.CDS.999 or Shewanella_sp._A9_bc55__testmultiplegenomes.RAST.CDS.998)

6. imidazoleglycerol-phosphate dehydratase, EC 4.2.1.19
   D-erythro-1-(Imidazol-4-yl)glycerol 3-phosphate → H2O + 3-(Imidazol-4-yl)-2-oxopropyl phosphate  (cytosol)
   Genes: Shewanella_sp._A9_bc55__testmultiplegenomes.RAST.CDS.995

7. Histidinol-phosphate aminotransferase (EC 2.6.1.9)
   2-Oxoglutarate + L-Histidinol phosphate ⇌ L-glutamate + 3-(Imidazol-4-yl)-2-oxopropyl phosphate  (cytosol)
   Genes: Shewanella_sp._A9_bc55__testmultiplegenomes.RAST.CDS.994

8. histidinol-phosphatase, EC 3.1.3.15
   H2O + L-Histidinol phosphate → L-Histidinol + phosphate  (cytosol)
   Genes: Shewanella_sp._A9_bc55__testmultiplegenomes.RAST.CDS.995

9. L-histidinol:NAD+ oxidoreductase
   L-Histidinol + NAD+ ⇌ H+ + L-Histidinal + NADH  (cytosol)
   Genes: Shewanella_sp._A9_bc55__testmultiplegenomes.RAST.CDS.993

10. L-histidinal:NAD+ oxidoreductase
   H2O + L-Histidinal + NAD+ → 2 H+ + L-histidine + NADH  (cytosol)
   Genes: Shewanella_sp._A9_bc55__testmultiplegenomes.RAST.CDS.993

11. Histidase
   L-histidine → Ammonium + Urocanate  (cytosol)
   Genes: Shewanella_sp._A9_bc55__testmultiplegenomes.RAST.CDS.2923

12. Urocanase, EC 4.2.1.49
   H2O + Urocanate → 4-Imidazolone-5-propanoate  (cytosol)
   Genes: Shewanella_sp._A9_bc55__testmultiplegenomes.RAST.CDS.2924

13. Imidazolonepropionase, EC 3.5.2, 3.5.2.7
   4-Imidazolone-5-propanoate + H2O → N-Formimidoyl-L-glutamate + H+  (cytosol)
   Genes: Shewanella_sp._A9_bc55__testmultiplegenomes.RAST.CDS.2926

14. formimidoylglutamase, EC 3.5.3.8
   N-Formimidoyl-L-glutamate + H2O + H+ → Formamide + L-glutamate  (cytosol)
   Genes: Shewanella_sp._A9_bc55__testmultiplegenomes.RAST.CDS.3718

15. Imidazole Acetaldeyde Dehydrogenase, EC 1.2.1.3
   H2O + imidazole-4-acetaldehyde + NAD+ → 2 H+ + imidazol-4-ylacetate + NADH  (cytosol)
   Genes: Shewanella_sp._A9_bc55__testmultiplegenomes.RAST.CDS.1793 or Shewanella_sp._A9_bc55__testmultiplegenomes.RAST.CDS.613 or Shewanella_sp._A9_bc55__testmultiplegenomes.RAST.CDS.2640

Subsystem: Histidine metabolism